Cardiolipin Biosynthesis CL(i-14:0/i-15:0/18:0/18:0) (SMP0511448)

Organism: Mus musculus
Category: Metabolite Pathway / Metabolic

Reactions among these elements
1. Dihydroxyacetone phosphate + NADH => Glycerol 3-phosphate + NAD; catalysed by Glycerol-3-phosphate dehydrogenase [NAD(+)], cytoplasmic (Gpd1)
2. Isotetradecanoyl-CoA + Glycerol 3-phosphate => Coenzyme A + LysoPA(i-14:0/0:0); catalysed by Glycerol-3-phosphate acyltransferase
3. LysoPA(i-14:0/0:0) + Isopentadecanoyl-CoA => PA(i-14:0/i-15:0) + Coenzyme A; catalysed by 1-Acyl-sn-glycerol-3-phosphate acyltransferase epsilon
4. Cytidine triphosphate + PA(i-14:0/i-15:0) => Pyrophosphate + CDP-DG(i-14:0/i-15:0); catalysed by Phosphatidate cytidylyltransferase 2
5. CDP-DG(i-14:0/i-15:0) + Glycerol 3-phosphate => PGP(i-14:0/i-15:0) + Cytidine monophosphate; catalysed by CDP-diacylglycerol--glycerol-3-phosphate 3-phosphatidyltransferase, mitochondrial

Proteins
Glycerol-3-phosphate dehydrogenase [NAD(+)], cytoplasmic (Gpd1, P13707); Glycerol-3-phosphate dehydrogenase [NAD(+)], cytoplasmic (Gpd1, Q5DTS5); 1-Acyl-sn-glycerol-3-phosphate acyltransferase epsilon (Agpat5, Q9D1E8); 1-acyl-sn-glycerol-3-phosphate acyltransferase epsilon (Agpat5, Q8CGN6); Phosphatidate cytidylyltransferase 2 (Cds2, Q99L43); Phosphatidate cytidylyltransferase 2 (Cds2, Q6NSU1); CDP-diacylglycerol--glycerol-3-phosphate 3-phosphatidyltransferase, mitochondrial (Pgs1, Q8BHF7); CDP-diacylglycerol--glycerol-3-phosphate 3-phosphatidyltransferase, mitochondrial (Pgs1, Q8R4R7); Phosphatidylglycerophosphatase and protein-tyrosine phosphatase 1 (Ptpmt1, Q66GT5); Phosphatidylglycerophosphatase and protein-tyrosine phosphatase 1 (Ptpmt1, Q9D622); Glycerol-3-phosphate acyltransferase; Cardiolipin synthase

Genes in the diagram
Gpam, Crls1

Metabolites
CDP-DG(18:0/18:0); CDP-DG(i-14:0/i-15:0); Coenzyme A; Cytidine monophosphate; Cytidine triphosphate; Dihydroxyacetone phosphate; Glycerol 3-phosphate; Hydrogen Ion; Isopentadecanoyl-CoA; Isotetradecanoyl-CoA; LysoPA(i-14:0/0:0); NAD; NADH; PA(i-14:0/i-15:0); PG(16:0/16:0); PGP(i-14:0/i-15:0); Phosphate; Pyrophosphate; Water

Description
Cardiolipin (CL) is an important component of the inner mitochondrial membrane where it constitutes about 20% of the total lipid composition. It is essential for the optimal function of numerous enzymes that are involved in mitochondrial energy metabolism (Wikipedia). Cardiolipin biosynthesis occurs mainly in the mitochondria, but there also exists an alternative synthesis route for CDP-diacylglycerol that takes place in the endoplasmic reticulum. This second route may supplement this pathway. All membrane-localized enzymes are coloured dark green in the image. First, dihydroxyacetone phosphate (or glycerone phosphate) from glycolysis is used by the cytosolic enzyme glycerol-3-phosphate dehydrogenase [NAD(+)] to synthesize sn-glycerol 3-phosphate. Second, the mitochondrial outer membrane enzyme glycerol-3-phosphate acyltransferase esterifies an acyl-group to the sn-1 position of sn-glycerol 3-phosphate to form 1-acyl-sn-glycerol 3-phosphate (lysophosphatidic acid or LPA). Third, the enzyme 1-acyl-sn-glycerol-3-phosphate acyltransferase converts LPA into phosphatidic acid (PA or 1,2-diacyl-sn-glycerol 3-phosphate) by esterifying an acyl-group to the sn-2 position of the glycerol backbone. PA is then transferred to the inner mitochondrial membrane to continue cardiolipin synthesis. Fourth, magnesium-dependent phosphatidate cytidylyltransferase catalyzes the conversion of PA into CDP-diacylglycerol. Fifth, CDP-diacylglycerol--glycerol-3-phosphate 3-phosphatidyltransferase synthesizes phosphatidylglycerophosphate (PGP). Sixth, phosphatidylglycerophosphatase and protein-tyrosine phosphatase dephosphorylates PGP to form phosphatidylglycerol (PG). Last, cardiolipin synthase catalyzes the synthesis of cardiolipin by transferring a phosphatidyl group from a second CDP-diacylglycerol to PG. It requires a divalent metal cation cofactor.

References
PMID 3027100, PMID 3755721, PMID 3015943, PMID 1721057, PMID 16682971, PMID 16141072